modelKMX_HSA (edkerk/pcSecYeastSpecies): Reactions with no subsystem (part 7 of 112)
Organism: an organism or community that the file does not name
17131 reactions and 738 genes.

- NADP(+) + myristoyl-CoA → H+ + NADPH + trans-tetradec-2-enoyl-CoA in the cytoplasm. trans-Tetradec-2-enoyl-CoA reductase, encoded by KLMA_60271.
- H2O + trans-tetradec-2-enoyl-CoA → (S)-3-hydroxytetradecanoyl-CoA in the cytoplasm. (S)-3-Hydroxytetradecanoyl-CoA hydro-lyase, encoded by KLMA_70426.
- NAD + (S)-3-hydroxytetradecanoyl-CoA → H+ + NADH + 3-oxotetradecanoyl-CoA in the cytoplasm. (S)-3-Hydroxytetradecanoyl-CoA:NAD+ oxidoreductase, encoded by KLMA_70426.
- H+ + NADH + 3-oxotetradecanoyl-CoA → NAD + (S)-3-hydroxytetradecanoyl-CoA in the cytoplasm. (S)-3-Hydroxytetradecanoyl-CoA:NAD+ oxidoreductase, encoded by KLMA_70426.
- NAD + (S)-3-hydroxytetradecanoyl-CoA → H+ + NADH + 3-oxotetradecanoyl-CoA in the cytoplasm. (S)-3-Hydroxytetradecanoyl-CoA:NAD+ oxidoreductase, encoded by KLMA_30357.
- H+ + NADH + 3-oxotetradecanoyl-CoA → NAD + (S)-3-hydroxytetradecanoyl-CoA in the cytoplasm. (S)-3-Hydroxytetradecanoyl-CoA:NAD+ oxidoreductase, encoded by KLMA_30357.
- (S)-3-hydroxytetradecanoyl-CoA → H2O + trans-tetradec-2-enoyl-CoA in the cytoplasm. (S)-3-Hydroxytetradecanoyl-CoA hydro-lyase, encoded by KLMA_70426.
- H+ + NADPH + trans-tetradec-2-enoyl-CoA → NADP(+) + myristoyl-CoA in the cytoplasm. trans-Tetradec-2-enoyl-CoA reductase, encoded by KLMA_60271.
- H+ + FAD + myristoyl-CoA → FADH2 + trans-tetradec-2-enoyl-CoA in the cytoplasm. Tetradecanoyl-CoA:(acceptor) 2,3-oxidoreductase, encoded by KLMA_60029.
- H+ + FAD + myristoyl-CoA → FADH2 + trans-tetradec-2-enoyl-CoA in the cytoplasm. Tetradecanoyl-CoA:(acceptor) 2,3-oxidoreductase, encoded by KLMA_20263.
- acetyl-CoA + myristoyl-CoA → CoA + 3-oxopalmitoyl-CoA in the cytoplasm. myristoyl-CoA:acetylCoA C-myristoyltransferase, encoded by KLMA_20220.
- H+ + NADH + 3-oxopalmitoyl-CoA → NAD + (S)-3-hydroxypalmitoyl-CoA in the cytoplasm. (S)-3-Hydroxyhexadecanoyl-CoA:NAD+ oxidoreductase, encoded by KLMA_70426.
- NAD + (S)-3-hydroxypalmitoyl-CoA → H+ + NADH + 3-oxopalmitoyl-CoA in the cytoplasm. (S)-3-Hydroxyhexadecanoyl-CoA:NAD+ oxidoreductase, encoded by KLMA_30357.
- H+ + NADH + 3-oxopalmitoyl-CoA → NAD + (S)-3-hydroxypalmitoyl-CoA in the cytoplasm. (S)-3-Hydroxyhexadecanoyl-CoA:NAD+ oxidoreductase, encoded by KLMA_30357.
- (S)-3-hydroxypalmitoyl-CoA → H2O + hexadec-2-enoyl-CoA in the cytoplasm. (S)-3-Hydroxyhexadecanoyl-CoA hydro-lyase, encoded by KLMA_70426.
- NADP(+) + 4alpha-methylzymosterol-4-carboxylate → CO2 + H+ + NADPH + 3-dehydro-4-methylzymosterol in the cytoplasm. 4alpha-methylzymosterol-4-carboxylate[c]+NADP(+)[c]=>3-dehydro-4-methylzymosterol[c]+carbon dioxide[c]+H+[c]+NADPH[c], encoded by KLMA_40026.
- H+ + NADPH + 3-dehydro-4-methylzymosterol → NADP(+) + 4alpha-methylzymosterol in the cytoplasm. 4alpha-methylzymosterol:NADP+ 3-oxidoreductase, encoded by KLMA_40163.
- 3 H+ + 3 NADPH + 3 oxygen + 4alpha-methylzymosterol → CO2 + 4 H2O + 3 NADP(+) + zymosterol in the cytoplasm. 4alpha-methylzymosterol[c]+3 H+[c]+3 NADPH[c]+3 oxygen[c] => carbon dioxide[c]+4 H2O[c]+3 NADP(+)[c]+zymosterol[c], no gene assigned.
- NADP(+) + prostaglandin F2alpha → H+ + NADPH + prostaglandin E2 in the cytoplasm. (5Z,13E)-(15S)-9alpha,11alpha,15-trihydroxyprosta-5,13-dienoate:NADP+ 9-oxidoreductase;, encoded by KLMA_10783.
- H2O + NADP(+) + succinic semialdehyde → 2 H+ + NADPH + succinate in the cytoplasm. Succinate-semialdehyde:NADP+ oxidoreductase, encoded by KLMA_30136.
- H2O + NADP(+) + succinic semialdehyde → 2 H+ + NADPH + succinate in the cytoplasm. Succinate-semialdehyde:NADP+ oxidoreductase, encoded by KLMA_60125.
- NADP(+) + D-glycerate → H+ + NADPH + hydroxypyruvate in the cytoplasm. D-Glycerate:NADP+ 2-oxidoreductase, encoded by KLMA_10097.
- H+ + NADH + hydroxypyruvate → NAD + D-glycerate in the cytoplasm. D-Glycerate:NAD+ 2-oxidoreductase, encoded by KLMA_10097.
- NAD + D-glycerate → H+ + NADH + hydroxypyruvate in the cytoplasm. D-Glycerate:NAD+ 2-oxidoreductase, encoded by KLMA_10097.
- H+ + NADPH + hydroxypyruvate → NADP(+) + D-glycerate in the cytoplasm. D-Glycerate:NADP+ 2-oxidoreductase, encoded by KLMA_10097.
- NADP(+) + L-homoserine → H+ + NADPH + L-aspartate 4-semialdehyde in the cytoplasm. L-homoserine:NADP+ oxidoreductase, encoded by KLMA_40491.
- H+ + NADH + L-aspartate 4-semialdehyde → NAD + L-homoserine in the cytoplasm. L-Homoserine:NAD+ oxidoreductase, encoded by KLMA_40491.
- ATP + L-homoserine → H+ + ADP + O-phospho-L-homoserine in the cytoplasm. ATP:L-homoserine O-phosphotransferase, encoded by KLMA_20086.
- H2O + O-phospho-L-homoserine → phosphate + L-threonine in the cytoplasm. O-phospho-L-homoserine phosphate-lyase (adding water;L-threonine-forming), encoded by KLMA_30491.
- L-threonine → acetaldehyde + L-glycine in the cytoplasm. L-threonine acetaldehyde-lyase (glycine-forming), encoded by KLMA_10781.
- H+ + acetaldehyde + NADPH → NADP(+) + ethanol in the cytoplasm. Ethanol:NADP+ oxidoreductase, encoded by KLMA_80306.
- H2O + NADP(+) + 4-hydroxyphenylacetaldehyde → H+ + NADPH + 4-hydroxyphenylacetate in the cytoplasm. 4-Hydroxyphenylacetaldehyde:NADP+ oxidoreductase, encoded by KLMA_20673.
- H+ + NADH + 4-hydroxyphenylacetate → H2O + NAD + 4-hydroxyphenylacetaldehyde in the cytoplasm. 4-Hydroxyphenylacetaldehyde:NAD+ oxidoreductase, encoded by KLMA_20673.
- H2O + NAD + 4-hydroxyphenylacetaldehyde → H+ + NADH + 4-hydroxyphenylacetate in the cytoplasm. 4-Hydroxyphenylacetaldehyde:NAD+ oxidoreductase, encoded by KLMA_20673.
- H+ + NADH + 4-hydroxyphenylacetate → H2O + NAD + 4-hydroxyphenylacetaldehyde in the cytoplasm. 4-Hydroxyphenylacetaldehyde:NAD+ oxidoreductase, encoded by KLMA_50012.
- H2O + NAD + 4-hydroxyphenylacetaldehyde → H+ + NADH + 4-hydroxyphenylacetate in the cytoplasm. 4-Hydroxyphenylacetaldehyde:NAD+ oxidoreductase, encoded by KLMA_50012.
- H+ + NADH + 4-hydroxyphenylacetate → H2O + NAD + 4-hydroxyphenylacetaldehyde in the cytoplasm. 4-Hydroxyphenylacetaldehyde:NAD+ oxidoreductase, encoded by KLMA_40404.
- H2O + NAD + 4-hydroxyphenylacetaldehyde → H+ + NADH + 4-hydroxyphenylacetate in the cytoplasm. 4-Hydroxyphenylacetaldehyde:NAD+ oxidoreductase, encoded by KLMA_40404.
- H+ + NADH + 4-hydroxyphenylacetate → H2O + NAD + 4-hydroxyphenylacetaldehyde in the cytoplasm. 4-Hydroxyphenylacetaldehyde:NAD+ oxidoreductase, encoded by KLMA_10742.
- H2O + NAD + 4-hydroxyphenylacetaldehyde → H+ + NADH + 4-hydroxyphenylacetate in the cytoplasm. 4-Hydroxyphenylacetaldehyde:NAD+ oxidoreductase, encoded by KLMA_10742.
- H+ + NADH + 4-hydroxyphenylacetate → H2O + NAD + 4-hydroxyphenylacetaldehyde in the cytoplasm. 4-Hydroxyphenylacetaldehyde:NAD+ oxidoreductase, encoded by KLMA_20672.
- H2O + NAD + 4-hydroxyphenylacetaldehyde → H+ + NADH + 4-hydroxyphenylacetate in the cytoplasm. 4-Hydroxyphenylacetaldehyde:NAD+ oxidoreductase, encoded by KLMA_20672.
- H+ + NADPH + 4-hydroxyphenylacetate → H2O + NADP(+) + 4-hydroxyphenylacetaldehyde in the cytoplasm. 4-Hydroxyphenylacetaldehyde:NADP+ oxidoreductase, encoded by KLMA_20673.
- H2O + NADP(+) + 4-hydroxyphenylacetaldehyde → H+ + NADPH + 4-hydroxyphenylacetate in the cytoplasm. 4-Hydroxyphenylacetaldehyde:NADP+ oxidoreductase, encoded by KLMA_50012.
- H+ + NADPH + 4-hydroxyphenylacetate → H2O + NADP(+) + 4-hydroxyphenylacetaldehyde in the cytoplasm. 4-Hydroxyphenylacetaldehyde:NADP+ oxidoreductase, encoded by KLMA_50012.
- H2O + NADP(+) + 4-hydroxyphenylacetaldehyde → H+ + NADPH + 4-hydroxyphenylacetate in the cytoplasm. 4-Hydroxyphenylacetaldehyde:NADP+ oxidoreductase, encoded by KLMA_40404.
- H+ + NADPH + 4-hydroxyphenylacetate → H2O + NADP(+) + 4-hydroxyphenylacetaldehyde in the cytoplasm. 4-Hydroxyphenylacetaldehyde:NADP+ oxidoreductase, encoded by KLMA_40404.
- H2O + NADP(+) + 4-hydroxyphenylacetaldehyde → H+ + NADPH + 4-hydroxyphenylacetate in the cytoplasm. 4-Hydroxyphenylacetaldehyde:NADP+ oxidoreductase, encoded by KLMA_10742.
- H+ + NADPH + 4-hydroxyphenylacetate → H2O + NADP(+) + 4-hydroxyphenylacetaldehyde in the cytoplasm. 4-Hydroxyphenylacetaldehyde:NADP+ oxidoreductase, encoded by KLMA_10742.
- H2O + NADP(+) + 4-hydroxyphenylacetaldehyde → H+ + NADPH + 4-hydroxyphenylacetate in the cytoplasm. 4-Hydroxyphenylacetaldehyde:NADP+ oxidoreductase, encoded by KLMA_20672.
- H+ + NADPH + 4-hydroxyphenylacetate → H2O + NADP(+) + 4-hydroxyphenylacetaldehyde in the cytoplasm. 4-Hydroxyphenylacetaldehyde:NADP+ oxidoreductase, encoded by KLMA_20672.
- H2O + NADP(+) + 3,4-dihydroxyphenylacetaldehyde → H+ + NADPH + 3,4-dihydroxyphenylacetate in the cytoplasm. 3,4-Dihydroxyphenylacetaldehyde:NADP+ oxidoreductase, encoded by KLMA_20673.
- H+ + NADH + 3,4-dihydroxyphenylacetate → H2O + NAD + 3,4-dihydroxyphenylacetaldehyde in the cytoplasm. 3,4-Dihydroxyphenylacetaldehyde:NAD+ oxidoreductase, encoded by KLMA_20673.
- H2O + NAD + 3,4-dihydroxyphenylacetaldehyde → H+ + NADH + 3,4-dihydroxyphenylacetate in the cytoplasm. 3,4-Dihydroxyphenylacetaldehyde:NAD+ oxidoreductase, encoded by KLMA_20673.
- H+ + NADH + 3,4-dihydroxyphenylacetate → H2O + NAD + 3,4-dihydroxyphenylacetaldehyde in the cytoplasm. 3,4-Dihydroxyphenylacetaldehyde:NAD+ oxidoreductase, encoded by KLMA_50012.
- H2O + NAD + 3,4-dihydroxyphenylacetaldehyde → H+ + NADH + 3,4-dihydroxyphenylacetate in the cytoplasm. 3,4-Dihydroxyphenylacetaldehyde:NAD+ oxidoreductase, encoded by KLMA_50012.
- H+ + NADH + 3,4-dihydroxyphenylacetate → H2O + NAD + 3,4-dihydroxyphenylacetaldehyde in the cytoplasm. 3,4-Dihydroxyphenylacetaldehyde:NAD+ oxidoreductase, encoded by KLMA_40404.
- H2O + NAD + 3,4-dihydroxyphenylacetaldehyde → H+ + NADH + 3,4-dihydroxyphenylacetate in the cytoplasm. 3,4-Dihydroxyphenylacetaldehyde:NAD+ oxidoreductase, encoded by KLMA_40404.
- H+ + NADH + 3,4-dihydroxyphenylacetate → H2O + NAD + 3,4-dihydroxyphenylacetaldehyde in the cytoplasm. 3,4-Dihydroxyphenylacetaldehyde:NAD+ oxidoreductase, encoded by KLMA_10742.
- H2O + NAD + 3,4-dihydroxyphenylacetaldehyde → H+ + NADH + 3,4-dihydroxyphenylacetate in the cytoplasm. 3,4-Dihydroxyphenylacetaldehyde:NAD+ oxidoreductase, encoded by KLMA_10742.
- H+ + NADH + 3,4-dihydroxyphenylacetate → H2O + NAD + 3,4-dihydroxyphenylacetaldehyde in the cytoplasm. 3,4-Dihydroxyphenylacetaldehyde:NAD+ oxidoreductase, encoded by KLMA_20672.
- H2O + NAD + 3,4-dihydroxyphenylacetaldehyde → H+ + NADH + 3,4-dihydroxyphenylacetate in the cytoplasm. 3,4-Dihydroxyphenylacetaldehyde:NAD+ oxidoreductase, encoded by KLMA_20672.
- H+ + NADPH + 3,4-dihydroxyphenylacetate → H2O + NADP(+) + 3,4-dihydroxyphenylacetaldehyde in the cytoplasm. 3,4-Dihydroxyphenylacetaldehyde:NADP+ oxidoreductase, encoded by KLMA_20673.
- H2O + NADP(+) + 3,4-dihydroxyphenylacetaldehyde → H+ + NADPH + 3,4-dihydroxyphenylacetate in the cytoplasm. 3,4-Dihydroxyphenylacetaldehyde:NADP+ oxidoreductase, encoded by KLMA_50012.
- H+ + NADPH + 3,4-dihydroxyphenylacetate → H2O + NADP(+) + 3,4-dihydroxyphenylacetaldehyde in the cytoplasm. 3,4-Dihydroxyphenylacetaldehyde:NADP+ oxidoreductase, encoded by KLMA_50012.
- H2O + NADP(+) + 3,4-dihydroxyphenylacetaldehyde → H+ + NADPH + 3,4-dihydroxyphenylacetate in the cytoplasm. 3,4-Dihydroxyphenylacetaldehyde:NADP+ oxidoreductase, encoded by KLMA_40404.
- H+ + NADPH + 3,4-dihydroxyphenylacetate → H2O + NADP(+) + 3,4-dihydroxyphenylacetaldehyde in the cytoplasm. 3,4-Dihydroxyphenylacetaldehyde:NADP+ oxidoreductase, encoded by KLMA_40404.
- H2O + NADP(+) + 3,4-dihydroxyphenylacetaldehyde → H+ + NADPH + 3,4-dihydroxyphenylacetate in the cytoplasm. 3,4-Dihydroxyphenylacetaldehyde:NADP+ oxidoreductase, encoded by KLMA_10742.
- H+ + NADPH + 3,4-dihydroxyphenylacetate → H2O + NADP(+) + 3,4-dihydroxyphenylacetaldehyde in the cytoplasm. 3,4-Dihydroxyphenylacetaldehyde:NADP+ oxidoreductase, encoded by KLMA_10742.
- H2O + NADP(+) + 3,4-dihydroxyphenylacetaldehyde → H+ + NADPH + 3,4-dihydroxyphenylacetate in the cytoplasm. 3,4-Dihydroxyphenylacetaldehyde:NADP+ oxidoreductase, encoded by KLMA_20672.
- H+ + NADPH + 3,4-dihydroxyphenylacetate → H2O + NADP(+) + 3,4-dihydroxyphenylacetaldehyde in the cytoplasm. 3,4-Dihydroxyphenylacetaldehyde:NADP+ oxidoreductase, encoded by KLMA_20672.
- H2O + NADP(+) + 3,4-dihydroxymandelaldehyde → H+ + NADPH + 3,4-dihydroxymandelate in the cytoplasm. 3,4-Dihydroxymandelaldehyde:NADP+ oxidoreductase, encoded by KLMA_20673.
- H+ + NADH + 3,4-dihydroxymandelate → H2O + NAD + 3,4-dihydroxymandelaldehyde in the cytoplasm. 3,4-Dihydroxymandelaldehyde:NAD+ oxidoreductase, encoded by KLMA_20673.
- H+ + NADH + 3,4-dihydroxymandelaldehyde → NAD + 3,4-dihydroxyphenylethyleneglycol in the cytoplasm. 3,4-dihydroxyphenylethyleneglycol:NAD+ oxidoreductase, encoded by KLMA_40102.
- NAD + 3,4-dihydroxyphenylethyleneglycol → H+ + NADH + 3,4-dihydroxymandelaldehyde in the cytoplasm. 3,4-dihydroxyphenylethyleneglycol:NAD+ oxidoreductase, encoded by KLMA_40102.
- H+ + NADH + 3,4-dihydroxymandelaldehyde → NAD + 3,4-dihydroxyphenylethyleneglycol in the cytoplasm. 3,4-dihydroxyphenylethyleneglycol:NAD+ oxidoreductase, encoded by KLMA_40220.
- NAD + 3,4-dihydroxyphenylethyleneglycol → H+ + NADH + 3,4-dihydroxymandelaldehyde in the cytoplasm. 3,4-dihydroxyphenylethyleneglycol:NAD+ oxidoreductase, encoded by KLMA_40220.
- H+ + NADH + 3,4-dihydroxymandelaldehyde → NAD + 3,4-dihydroxyphenylethyleneglycol in the cytoplasm. 3,4-dihydroxyphenylethyleneglycol:NAD+ oxidoreductase, encoded by KLMA_80306.
- NAD + 3,4-dihydroxyphenylethyleneglycol → H+ + NADH + 3,4-dihydroxymandelaldehyde in the cytoplasm. 3,4-dihydroxyphenylethyleneglycol:NAD+ oxidoreductase, encoded by KLMA_80306.
- H+ + NADH + 3,4-dihydroxymandelaldehyde → NAD + 3,4-dihydroxyphenylethyleneglycol in the cytoplasm. 3,4-dihydroxyphenylethyleneglycol:NAD+ oxidoreductase, encoded by KLMA_20158.
- NAD + 3,4-dihydroxyphenylethyleneglycol → H+ + NADH + 3,4-dihydroxymandelaldehyde in the cytoplasm. 3,4-dihydroxyphenylethyleneglycol:NAD+ oxidoreductase, encoded by KLMA_20158.
- H+ + NADH + 3,4-dihydroxymandelaldehyde → NAD + 3,4-dihydroxyphenylethyleneglycol in the cytoplasm. 3,4-dihydroxyphenylethyleneglycol:NAD+ oxidoreductase, encoded by KLMA_20005.
- NAD + 3,4-dihydroxyphenylethyleneglycol → H+ + NADH + 3,4-dihydroxymandelaldehyde in the cytoplasm. 3,4-dihydroxyphenylethyleneglycol:NAD+ oxidoreductase, encoded by KLMA_20005.
- H+ + NADH + 3,4-dihydroxymandelaldehyde → NAD + 3,4-dihydroxyphenylethyleneglycol in the cytoplasm. 3,4-dihydroxyphenylethyleneglycol:NAD+ oxidoreductase, encoded by KLMA_50315.
- NAD + 3,4-dihydroxyphenylethyleneglycol → H+ + NADH + 3,4-dihydroxymandelaldehyde in the cytoplasm. 3,4-dihydroxyphenylethyleneglycol:NAD+ oxidoreductase, encoded by KLMA_50315.
- H+ + NADH + 3,4-dihydroxymandelaldehyde → NAD + 3,4-dihydroxyphenylethyleneglycol in the cytoplasm. 3,4-dihydroxyphenylethyleneglycol:NAD+ oxidoreductase, encoded by KLMA_40624.
- NAD + 3,4-dihydroxyphenylethyleneglycol → H+ + NADH + 3,4-dihydroxymandelaldehyde in the cytoplasm. 3,4-dihydroxyphenylethyleneglycol:NAD+ oxidoreductase, encoded by KLMA_40624.
- H2O + NAD + 3,4-dihydroxymandelaldehyde → H+ + NADH + 3,4-dihydroxymandelate in the cytoplasm. 3,4-Dihydroxymandelaldehyde:NAD+ oxidoreductase, encoded by KLMA_20673.
- H+ + NADH + 3,4-dihydroxymandelate → H2O + NAD + 3,4-dihydroxymandelaldehyde in the cytoplasm. 3,4-Dihydroxymandelaldehyde:NAD+ oxidoreductase, encoded by KLMA_50012.
- H2O + NAD + 3,4-dihydroxymandelaldehyde → H+ + NADH + 3,4-dihydroxymandelate in the cytoplasm. 3,4-Dihydroxymandelaldehyde:NAD+ oxidoreductase, encoded by KLMA_50012.
- H+ + NADH + 3,4-dihydroxymandelate → H2O + NAD + 3,4-dihydroxymandelaldehyde in the cytoplasm. 3,4-Dihydroxymandelaldehyde:NAD+ oxidoreductase, encoded by KLMA_40404.
- H2O + NAD + 3,4-dihydroxymandelaldehyde → H+ + NADH + 3,4-dihydroxymandelate in the cytoplasm. 3,4-Dihydroxymandelaldehyde:NAD+ oxidoreductase, encoded by KLMA_40404.
- H+ + NADH + 3,4-dihydroxymandelate → H2O + NAD + 3,4-dihydroxymandelaldehyde in the cytoplasm. 3,4-Dihydroxymandelaldehyde:NAD+ oxidoreductase, encoded by KLMA_10742.
- H2O + NAD + 3,4-dihydroxymandelaldehyde → H+ + NADH + 3,4-dihydroxymandelate in the cytoplasm. 3,4-Dihydroxymandelaldehyde:NAD+ oxidoreductase, encoded by KLMA_10742.
- H+ + NADH + 3,4-dihydroxymandelate → H2O + NAD + 3,4-dihydroxymandelaldehyde in the cytoplasm. 3,4-Dihydroxymandelaldehyde:NAD+ oxidoreductase, encoded by KLMA_20672.
- H2O + NAD + 3,4-dihydroxymandelaldehyde → H+ + NADH + 3,4-dihydroxymandelate in the cytoplasm. 3,4-Dihydroxymandelaldehyde:NAD+ oxidoreductase, encoded by KLMA_20672.
- H+ + NADPH + 3,4-dihydroxymandelate → H2O + NADP(+) + 3,4-dihydroxymandelaldehyde in the cytoplasm. 3,4-Dihydroxymandelaldehyde:NADP+ oxidoreductase, encoded by KLMA_20673.
- H2O + NADP(+) + 3,4-dihydroxymandelaldehyde → H+ + NADPH + 3,4-dihydroxymandelate in the cytoplasm. 3,4-Dihydroxymandelaldehyde:NADP+ oxidoreductase, encoded by KLMA_50012.
- H+ + NADPH + 3,4-dihydroxymandelate → H2O + NADP(+) + 3,4-dihydroxymandelaldehyde in the cytoplasm. 3,4-Dihydroxymandelaldehyde:NADP+ oxidoreductase, encoded by KLMA_50012.
- H2O + NADP(+) + 3,4-dihydroxymandelaldehyde → H+ + NADPH + 3,4-dihydroxymandelate in the cytoplasm. 3,4-Dihydroxymandelaldehyde:NADP+ oxidoreductase, encoded by KLMA_40404.
- H+ + NADPH + 3,4-dihydroxymandelate → H2O + NADP(+) + 3,4-dihydroxymandelaldehyde in the cytoplasm. 3,4-Dihydroxymandelaldehyde:NADP+ oxidoreductase, encoded by KLMA_40404.
- H2O + NADP(+) + 3,4-dihydroxymandelaldehyde → H+ + NADPH + 3,4-dihydroxymandelate in the cytoplasm. 3,4-Dihydroxymandelaldehyde:NADP+ oxidoreductase, encoded by KLMA_10742.
- H+ + NADPH + 3,4-dihydroxymandelate → H2O + NADP(+) + 3,4-dihydroxymandelaldehyde in the cytoplasm. 3,4-Dihydroxymandelaldehyde:NADP+ oxidoreductase, encoded by KLMA_10742.
- H2O + NADP(+) + 3,4-dihydroxymandelaldehyde → H+ + NADPH + 3,4-dihydroxymandelate in the cytoplasm. 3,4-Dihydroxymandelaldehyde:NADP+ oxidoreductase, encoded by KLMA_20672.
- H+ + NADPH + 3,4-dihydroxymandelate → H2O + NADP(+) + 3,4-dihydroxymandelaldehyde in the cytoplasm. 3,4-Dihydroxymandelaldehyde:NADP+ oxidoreductase, encoded by KLMA_20672.
- H2O + NADP(+) + 3-methoxy-4-hydroxyphenylacetaldehyde → H+ + NADPH + homovanillate in the cytoplasm. 3-Methoxy-4-hydroxyphenylacetaldehyde:NADP+ oxidoreductase, encoded by KLMA_20673.
- H+ + NADH + homovanillate → H2O + NAD + 3-methoxy-4-hydroxyphenylacetaldehyde in the cytoplasm. 3-Methoxy-4-hydroxyphenylacetaldehyde:NAD+ oxidoreductase, encoded by KLMA_20673.
- H2O + NAD + 3-methoxy-4-hydroxyphenylacetaldehyde → H+ + NADH + homovanillate in the cytoplasm. 3-Methoxy-4-hydroxyphenylacetaldehyde:NAD+ oxidoreductase, encoded by KLMA_20673.
- H+ + NADH + homovanillate → H2O + NAD + 3-methoxy-4-hydroxyphenylacetaldehyde in the cytoplasm. 3-Methoxy-4-hydroxyphenylacetaldehyde:NAD+ oxidoreductase, encoded by KLMA_50012.
- H2O + NAD + 3-methoxy-4-hydroxyphenylacetaldehyde → H+ + NADH + homovanillate in the cytoplasm. 3-Methoxy-4-hydroxyphenylacetaldehyde:NAD+ oxidoreductase, encoded by KLMA_50012.
- H+ + NADH + homovanillate → H2O + NAD + 3-methoxy-4-hydroxyphenylacetaldehyde in the cytoplasm. 3-Methoxy-4-hydroxyphenylacetaldehyde:NAD+ oxidoreductase, encoded by KLMA_40404.
- H2O + NAD + 3-methoxy-4-hydroxyphenylacetaldehyde → H+ + NADH + homovanillate in the cytoplasm. 3-Methoxy-4-hydroxyphenylacetaldehyde:NAD+ oxidoreductase, encoded by KLMA_40404.
- H+ + NADH + homovanillate → H2O + NAD + 3-methoxy-4-hydroxyphenylacetaldehyde in the cytoplasm. 3-Methoxy-4-hydroxyphenylacetaldehyde:NAD+ oxidoreductase, encoded by KLMA_10742.
- H2O + NAD + 3-methoxy-4-hydroxyphenylacetaldehyde → H+ + NADH + homovanillate in the cytoplasm. 3-Methoxy-4-hydroxyphenylacetaldehyde:NAD+ oxidoreductase, encoded by KLMA_10742.
- H+ + NADH + homovanillate → H2O + NAD + 3-methoxy-4-hydroxyphenylacetaldehyde in the cytoplasm. 3-Methoxy-4-hydroxyphenylacetaldehyde:NAD+ oxidoreductase, encoded by KLMA_20672.
- H2O + NAD + 3-methoxy-4-hydroxyphenylacetaldehyde → H+ + NADH + homovanillate in the cytoplasm. 3-Methoxy-4-hydroxyphenylacetaldehyde:NAD+ oxidoreductase, encoded by KLMA_20672.
- H+ + NADPH + homovanillate → H2O + NADP(+) + 3-methoxy-4-hydroxyphenylacetaldehyde in the cytoplasm. 3-Methoxy-4-hydroxyphenylacetaldehyde:NADP+ oxidoreductase, encoded by KLMA_20673.
- H2O + NADP(+) + 3-methoxy-4-hydroxyphenylacetaldehyde → H+ + NADPH + homovanillate in the cytoplasm. 3-Methoxy-4-hydroxyphenylacetaldehyde:NADP+ oxidoreductase, encoded by KLMA_50012.
- H+ + NADPH + homovanillate → H2O + NADP(+) + 3-methoxy-4-hydroxyphenylacetaldehyde in the cytoplasm. 3-Methoxy-4-hydroxyphenylacetaldehyde:NADP+ oxidoreductase, encoded by KLMA_50012.
- H2O + NADP(+) + 3-methoxy-4-hydroxyphenylacetaldehyde → H+ + NADPH + homovanillate in the cytoplasm. 3-Methoxy-4-hydroxyphenylacetaldehyde:NADP+ oxidoreductase, encoded by KLMA_40404.
- H+ + NADPH + homovanillate → H2O + NADP(+) + 3-methoxy-4-hydroxyphenylacetaldehyde in the cytoplasm. 3-Methoxy-4-hydroxyphenylacetaldehyde:NADP+ oxidoreductase, encoded by KLMA_40404.
- H2O + NADP(+) + 3-methoxy-4-hydroxyphenylacetaldehyde → H+ + NADPH + homovanillate in the cytoplasm. 3-Methoxy-4-hydroxyphenylacetaldehyde:NADP+ oxidoreductase, encoded by KLMA_10742.
- H+ + NADPH + homovanillate → H2O + NADP(+) + 3-methoxy-4-hydroxyphenylacetaldehyde in the cytoplasm. 3-Methoxy-4-hydroxyphenylacetaldehyde:NADP+ oxidoreductase, encoded by KLMA_10742.
- H2O + NADP(+) + 3-methoxy-4-hydroxyphenylacetaldehyde → H+ + NADPH + homovanillate in the cytoplasm. 3-Methoxy-4-hydroxyphenylacetaldehyde:NADP+ oxidoreductase, encoded by KLMA_20672.
- H+ + NADPH + homovanillate → H2O + NADP(+) + 3-methoxy-4-hydroxyphenylacetaldehyde in the cytoplasm. 3-Methoxy-4-hydroxyphenylacetaldehyde:NADP+ oxidoreductase, encoded by KLMA_20672.
- H2O + NADP(+) + 3-methoxy-4-hydroxyphenylglycolaldehyde → H+ + NADPH + 3-methoxy-4-hydroxymandelate in the cytoplasm. 3-Methoxy-4-hydroxyphenylglycolaldehyde:NADP+ oxidoreductase, encoded by KLMA_20673.
- H+ + NADH + 3-methoxy-4-hydroxymandelate → H2O + NAD + 3-methoxy-4-hydroxyphenylglycolaldehyde in the cytoplasm. 3-Methoxy-4-hydroxyphenylglycolaldehyde:NAD+ oxidoreductase, encoded by KLMA_20673.
- H2O + NAD + 3-methoxy-4-hydroxyphenylglycolaldehyde → H+ + NADH + 3-methoxy-4-hydroxymandelate in the cytoplasm. 3-Methoxy-4-hydroxyphenylglycolaldehyde:NAD+ oxidoreductase, encoded by KLMA_20673.
- H+ + NADH + 3-methoxy-4-hydroxymandelate → H2O + NAD + 3-methoxy-4-hydroxyphenylglycolaldehyde in the cytoplasm. 3-Methoxy-4-hydroxyphenylglycolaldehyde:NAD+ oxidoreductase, encoded by KLMA_50012.
- H2O + NAD + 3-methoxy-4-hydroxyphenylglycolaldehyde → H+ + NADH + 3-methoxy-4-hydroxymandelate in the cytoplasm. 3-Methoxy-4-hydroxyphenylglycolaldehyde:NAD+ oxidoreductase, encoded by KLMA_50012.
- H+ + NADH + 3-methoxy-4-hydroxymandelate → H2O + NAD + 3-methoxy-4-hydroxyphenylglycolaldehyde in the cytoplasm. 3-Methoxy-4-hydroxyphenylglycolaldehyde:NAD+ oxidoreductase, encoded by KLMA_40404.
- H2O + NAD + 3-methoxy-4-hydroxyphenylglycolaldehyde → H+ + NADH + 3-methoxy-4-hydroxymandelate in the cytoplasm. 3-Methoxy-4-hydroxyphenylglycolaldehyde:NAD+ oxidoreductase, encoded by KLMA_40404.
- H+ + NADH + 3-methoxy-4-hydroxymandelate → H2O + NAD + 3-methoxy-4-hydroxyphenylglycolaldehyde in the cytoplasm. 3-Methoxy-4-hydroxyphenylglycolaldehyde:NAD+ oxidoreductase, encoded by KLMA_10742.
- H2O + NAD + 3-methoxy-4-hydroxyphenylglycolaldehyde → H+ + NADH + 3-methoxy-4-hydroxymandelate in the cytoplasm. 3-Methoxy-4-hydroxyphenylglycolaldehyde:NAD+ oxidoreductase, encoded by KLMA_10742.
- H+ + NADH + 3-methoxy-4-hydroxymandelate → H2O + NAD + 3-methoxy-4-hydroxyphenylglycolaldehyde in the cytoplasm. 3-Methoxy-4-hydroxyphenylglycolaldehyde:NAD+ oxidoreductase, encoded by KLMA_20672.
- H2O + NAD + 3-methoxy-4-hydroxyphenylglycolaldehyde → H+ + NADH + 3-methoxy-4-hydroxymandelate in the cytoplasm. 3-Methoxy-4-hydroxyphenylglycolaldehyde:NAD+ oxidoreductase, encoded by KLMA_20672.
- H+ + NADPH + 3-methoxy-4-hydroxymandelate → H2O + NADP(+) + 3-methoxy-4-hydroxyphenylglycolaldehyde in the cytoplasm. 3-Methoxy-4-hydroxyphenylglycolaldehyde:NADP+ oxidoreductase, encoded by KLMA_20673.
- H2O + NADP(+) + 3-methoxy-4-hydroxyphenylglycolaldehyde → H+ + NADPH + 3-methoxy-4-hydroxymandelate in the cytoplasm. 3-Methoxy-4-hydroxyphenylglycolaldehyde:NADP+ oxidoreductase, encoded by KLMA_50012.
- H+ + NADPH + 3-methoxy-4-hydroxymandelate → H2O + NADP(+) + 3-methoxy-4-hydroxyphenylglycolaldehyde in the cytoplasm. 3-Methoxy-4-hydroxyphenylglycolaldehyde:NADP+ oxidoreductase, encoded by KLMA_50012.
- H2O + NADP(+) + 3-methoxy-4-hydroxyphenylglycolaldehyde → H+ + NADPH + 3-methoxy-4-hydroxymandelate in the cytoplasm. 3-Methoxy-4-hydroxyphenylglycolaldehyde:NADP+ oxidoreductase, encoded by KLMA_40404.
- H+ + NADPH + 3-methoxy-4-hydroxymandelate → H2O + NADP(+) + 3-methoxy-4-hydroxyphenylglycolaldehyde in the cytoplasm. 3-Methoxy-4-hydroxyphenylglycolaldehyde:NADP+ oxidoreductase, encoded by KLMA_40404.
- H2O + NADP(+) + 3-methoxy-4-hydroxyphenylglycolaldehyde → H+ + NADPH + 3-methoxy-4-hydroxymandelate in the cytoplasm. 3-Methoxy-4-hydroxyphenylglycolaldehyde:NADP+ oxidoreductase, encoded by KLMA_10742.
- H+ + NADPH + 3-methoxy-4-hydroxymandelate → H2O + NADP(+) + 3-methoxy-4-hydroxyphenylglycolaldehyde in the cytoplasm. 3-Methoxy-4-hydroxyphenylglycolaldehyde:NADP+ oxidoreductase, encoded by KLMA_10742.
- H2O + NADP(+) + 3-methoxy-4-hydroxyphenylglycolaldehyde → H+ + NADPH + 3-methoxy-4-hydroxymandelate in the cytoplasm. 3-Methoxy-4-hydroxyphenylglycolaldehyde:NADP+ oxidoreductase, encoded by KLMA_20672.
- H+ + NADPH + 3-methoxy-4-hydroxymandelate → H2O + NADP(+) + 3-methoxy-4-hydroxyphenylglycolaldehyde in the cytoplasm. 3-Methoxy-4-hydroxyphenylglycolaldehyde:NADP+ oxidoreductase, encoded by KLMA_20672.
- H2O + NADP(+) + phenylacetaldehyde → 2 H+ + NADPH + phenylacetic acid in the cytoplasm. Aldehyde:NADP+ oxidoreductase, encoded by KLMA_50012.
- 2 H+ + NADPH + phenylacetic acid → H2O + NADP(+) + phenylacetaldehyde in the cytoplasm. Aldehyde:NADP+ oxidoreductase, encoded by KLMA_50012.
- H2O + NADP(+) + phenylacetaldehyde → 2 H+ + NADPH + phenylacetic acid in the cytoplasm. Aldehyde:NADP+ oxidoreductase, encoded by KLMA_40404.
- 2 H+ + NADPH + phenylacetic acid → H2O + NADP(+) + phenylacetaldehyde in the cytoplasm. Aldehyde:NADP+ oxidoreductase, encoded by KLMA_40404.
- H2O + NADP(+) + phenylacetaldehyde → 2 H+ + NADPH + phenylacetic acid in the cytoplasm. Aldehyde:NADP+ oxidoreductase, encoded by KLMA_10742.
- 2 H+ + NADPH + phenylacetic acid → H2O + NADP(+) + phenylacetaldehyde in the cytoplasm. Aldehyde:NADP+ oxidoreductase, encoded by KLMA_10742.
- H2O + NADP(+) + phenylacetaldehyde → 2 H+ + NADPH + phenylacetic acid in the cytoplasm. Aldehyde:NADP+ oxidoreductase, encoded by KLMA_20672.
- 2 H+ + NADPH + phenylacetic acid → H2O + NADP(+) + phenylacetaldehyde in the cytoplasm. Aldehyde:NADP+ oxidoreductase, encoded by KLMA_20672.
- NADP(+) + prephenate → CO2 + NADPH + 3-(4-hydroxyphenyl)pyruvate in the cytoplasm. Prephenate:NADP+ oxidoreductase(decarboxylating), encoded by KLMA_10819.
- L-glutamate + 3-(4-hydroxyphenyl)pyruvate → 2-oxoglutarate + L-tyrosine in the cytoplasm. L-tyrosine:2-oxoglutarate aminotransferase, encoded by KLMA_20153.
- 2-oxoglutarate + L-phenylalanine → L-glutamate + keto-phenylpyruvate in the cytoplasm. L-Phenylalanine:2-oxoglutarate aminotransferase, encoded by KLMA_40083.
- L-glutamate + keto-phenylpyruvate → 2-oxoglutarate + L-phenylalanine in the cytoplasm. L-Phenylalanine:2-oxoglutarate aminotransferase, encoded by KLMA_50151.
- 2-oxoglutarate + L-phenylalanine → L-glutamate + keto-phenylpyruvate in the cytoplasm. L-Phenylalanine:2-oxoglutarate aminotransferase, encoded by KLMA_20259.
- L-tryptophan + keto-phenylpyruvate → L-phenylalanine + indole-3-pyruvate in the cytoplasm. L-Tryptophan:phenylpyruvate aminotransferase, encoded by KLMA_60423.
- L-glutamate + indole-3-pyruvate → 2-oxoglutarate + L-tryptophan in the cytoplasm. L-Tryptophan:2-oxoglutarate aminotransferase, encoded by KLMA_50151.
- 2-oxoglutarate + L-phenylalanine → L-glutamate + keto-phenylpyruvate in the cytoplasm. L-Phenylalanine:2-oxoglutarate aminotransferase, encoded by KLMA_50151.
- L-glutamate + 4-(2-aminophenyl)-2,4-dioxobutanoate → H+ + 2-oxoglutarate + L-kynurenine in the cytoplasm. L-Kynurenine:2-oxoglutarate aminotransferase, encoded by KLMA_50067.
- 2-oxoglutarate + 3-hydroxy-L-kynurenine → L-glutamate + 4-(2-amino-3-hydroxyphenyl)-2,4-dioxobutanoate in the cytoplasm. 3-Hydroxy-L-kynurenine:2-oxoglutarate aminotransferase, encoded by KLMA_50067.
- L-glutamate + 3-oxopropanoate → H+ + 2-oxoglutarate + beta-alanine in the cytoplasm. beta-alanine:2-oxoglutarate aminotransferase, encoded by KLMA_40198.
- H+ + 2-oxoglutarate + L-kynurenine → L-glutamate + 4-(2-aminophenyl)-2,4-dioxobutanoate in the cytoplasm. L-Kynurenine:2-oxoglutarate aminotransferase, encoded by KLMA_50067.
- ATP + THF + L-glutamate → ADP + phosphate + 5,6,7,8-tetrahydrofolyl-L-glutamic acid in the cytoplasm. Tetrahydrofolate:L-glutamate gamma-ligase (ADP-forming), encoded by KLMA_30111.
- ADP + phosphate + 5,6,7,8-tetrahydrofolyl-L-glutamic acid → ATP + THF + L-glutamate in the cytoplasm. Tetrahydrofolate:L-glutamate gamma-ligase (ADP-forming), encoded by KLMA_30111.
- ATP + THF + L-glutamate → ADP + phosphate + 5,6,7,8-tetrahydrofolyl-L-glutamic acid in the cytoplasm. Tetrahydrofolate:L-glutamate gamma-ligase (ADP-forming), encoded by KLMA_20202.
- ADP + phosphate + 5,6,7,8-tetrahydrofolyl-L-glutamic acid → ATP + THF + L-glutamate in the cytoplasm. Tetrahydrofolate:L-glutamate gamma-ligase (ADP-forming), encoded by KLMA_20202.
- ATP + L-glutamate + 7,8-dihydropteroate → H+ + ADP + phosphate + dihydrofolic acid in the cytoplasm. 7,8-dihydropteroate:L-glutamate ligase (ADP-forming), encoded by KLMA_30111.
- 3 H+ + NADPH + dihydrofolic acid → NADP(+) + THF in the cytoplasm. 5,6,7,8-tetrahydrofolate:NADP+ oxidoreductase, encoded by KLMA_20779.
- NADP(+) + shikimate → H+ + NADPH + 3-dehydroshikimate in the cytoplasm. Shikimate:NADP+ 3-oxidoreductase, encoded by KLMA_40161.
- H2O + 3-dehydroshikimate → 3-dehydroquinate in the cytoplasm. 3-Dehydroquinate hydro-lyase, encoded by KLMA_40161.
- 3 H2O + 3 NADP(+) + hydrogen selenide → 5 H+ + 3 NADPH + selenite in the cytoplasm. Hydrogen selenide:NADP+ oxidoreductase, encoded by KLMA_10682.
- 5 H+ + 3 NADPH + selenite → 3 H2O + 3 NADP(+) + hydrogen selenide in the cytoplasm. Hydrogen selenide:NADP+ oxidoreductase, encoded by KLMA_10682.
- 2 H2O + 2 NADP(+) + methaneselenol → 2 H+ + 2 NADPH + methylselenic acid in the cytoplasm. methaneselenol:NADP+ oxidoreductase, encoded by KLMA_10682.
- 2 H+ + 2 NADPH + methylselenic acid → 2 H2O + 2 NADP(+) + methaneselenol in the cytoplasm. methaneselenol:NADP+ oxidoreductase, encoded by KLMA_10682.
- NADP(+) + isocitrate → CO2 + NADPH + 2-oxoglutarate in the cytoplasm. Isocitrate:NADP+ oxidoreductase (decarboxylating), encoded by KLMA_40470.
- 2-oxoglutarate + L-tryptophan → L-glutamate + indole-3-pyruvate in the cytoplasm. L-Tryptophan:2-oxoglutarate aminotransferase, encoded by KLMA_50151.
- L-phenylalanine + indole-3-pyruvate → L-tryptophan + keto-phenylpyruvate in the cytoplasm. L-Tryptophan:phenylpyruvate aminotransferase, encoded by KLMA_60423.
- ATP + L-tryptophan + tRNA(Trp), cytoplasmic → AMP + diphosphate + Trp-tRNA(Trp) in the cytoplasm. L-Tryptophan -tRNA(Trp) ligase (AMP-forming), encoded by KLMA_10692.
- 719 ATP + 1438 H2O + 719 GTP + 27 Val-tRNA(Val) + 24 Ile-tRNA(Ile) + 34 Leu-tRNA(Leu) + 2 Trp-tRNA(Trp) + 5 Met-tRNA(Met) + 7 Cys-tRNA(Cys) + 10 His-tRNA(His) + 13 Tyr-tRNA(Tyr) + 20 Ala-tRNA(Ala) + 20 Asn-tRNA(Asn) + 10 Gln-tRNA(Gln) + 29 Gly-tRNA(Gly) + 30 Lys-tRNA(Lys) + 13 Phe-tRNA(Phe) + 15 Pro-tRNA(Pro) + 32 Ser-tRNA(Ser) + 20 Thr-tRNA(Thr) + 12 Asp-tRNA(Asp) + 12 s_0428 + 24 s_0748 → 1438 H+ + 719 ADP + 1438 phosphate + 719 GDP + 27 tRNA(Val), cytoplasmic + 24 tRNA(Ile), cytoplasmic + 34 tRNA(Leu), cytoplasmic + 2 tRNA(Trp), cytoplasmic + 5 tRNA(Met), cytoplasmic + 7 tRNA(Cys), cytoplasmic + 10 tRNA(His), cytoplasmic + 13 tRNA(Tyr), cytoplasmic + 20 tRNA(Ala), cytoplasmic + 20 tRNA(Asn), cytoplasmic + 10 tRNA(Gln), cytoplasmic + 29 tRNA(Gly), cytoplasmic + 30 tRNA(Lys), cytoplasmic + 13 tRNA(Phe), cytoplasmic + 15 tRNA(Pro), cytoplasmic + 32 tRNA(Ser), cytoplasmic + 20 tRNA(Thr), cytoplasmic + 12 tRNA(Asp), cytoplasmic + KLMA 10018 peptide + 12 s_1583 + 24 s_1591 in the cytoplasm. r_KLMA_10018_peptide_translation, no gene assigned.
- KLMA 10018 peptide → KLMA 10018 folding in the cytoplasm. KLMA_10018 folding into c, no gene assigned.
- KLMA 10018 folding → r 0609 1 fwd complex in the cytoplasm. r_0609_1_fwd_complex_formation, no gene assigned.
- KLMA 10018 folding → r 0609 1 rvs complex in the cytoplasm. r_0609_1_rvs_complex_formation, no gene assigned.
- KLMA 10018 folding → r 0677 1 fwd complex in the cytoplasm. r_0677_1_fwd_complex_formation, no gene assigned.
- KLMA 10018 folding → r 0677 1 rvs complex in the cytoplasm. r_0677_1_rvs_complex_formation, no gene assigned.
- KLMA 10018 folding → r 1129 1 complex in the cytoplasm. r_1129_1_complex_formation, no gene assigned.
- KLMA 10018 folding → r 1130 1 complex in the cytoplasm. r_1130_1_complex_formation, no gene assigned.
- KLMA 10018 folding → KLMA 10018 misfolding in the cytoplasm. KLMA_10018 Misfolding, no gene assigned.
- KLMA 10018 misfolding → KLMA 10018 subunit in the cytoplasm. KLMA_10018 Misfolding, no gene assigned.
- 465 ATP + 465 H2O + KLMA 10018 subunit → 465 H+ + 465 ADP + 465 phosphate + 29 L-glycine + 32 L-serine + 24 L-glutamate + 10 L-glutamine + 12 L-aspartate + 20 L-alanine + 20 L-asparagine + 12 L-arginine + 20 L-threonine + 7 L-cysteine + 2 L-tryptophan + 5 L-methionine + 34 L-leucine + 27 L-valine + 24 L-isoleucine + 30 L-lysine + 15 L-proline + 10 L-histidine + 13 L-phenylalanine + 13 L-tyrosine in the cytoplasm. r_KLMA_10018_subunit_degradation, no gene assigned.
- ATP + H2O + L-glutamine + L-aspartate → H+ + AMP + diphosphate + L-glutamate + L-asparagine in the cytoplasm. L-aspartate:L-glutamine amido-ligase (AMP-forming), encoded by KLMA_20665.
- ATP + L-glutamate + 7,8-dihydropteroate → H+ + ADP + phosphate + dihydrofolic acid in the cytoplasm. 7,8-dihydropteroate:L-glutamate ligase (ADP-forming), encoded by KLMA_20202.
- NAD + dihydrofolic acid → H+ + NADH + folate in the cytoplasm. dihydrofolate:NAD+ oxidoreductase, encoded by KLMA_20779.
- 4 H+ + 2 NADH + folate → 2 NAD + THF in the cytoplasm. 5,6,7,8-tetrahydrofolate:NAD+ oxidoreductase, encoded by KLMA_20779.
- NAD + L-glycine + THF → CO2 + 2 H+ + NADH + ammonium + 5,10-methylenetetrahydrofolate in the cytoplasm. glycine synthase;, encoded by KLMA_60420.
- 2 H+ + H2O + 5,10-methylenetetrahydrofolate + L-glycine → THF + L-serine in the cytoplasm. 5,10-Methylenetetrahydrofolate:glycine hydroxymethyltransferase, encoded by KLMA_20305.
- palmitoyl-CoA + L-serine → CO2 + CoA + 3-ketosphinganine in the cytoplasm. Palmitoyl-CoA:L-serine C-palmitoyltransferase (decarboxylating), encoded by KLMA_10599.
- L-serine → pyruvate + ammonium in the cytoplasm. L-serine ammonia-lyase, encoded by KLMA_10018.
- pyruvate + ammonium → L-serine in the cytoplasm. L-serine ammonia-lyase, encoded by KLMA_10018.
- L-serine → pyruvate + ammonium in the cytoplasm. L-serine ammonia-lyase, encoded by KLMA_50297.
- pyruvate + ammonium → L-serine in the cytoplasm. L-serine ammonia-lyase, encoded by KLMA_50297.
- L-serine → pyruvate + ammonium in the cytoplasm. L-serine ammonia-lyase, encoded by KLMA_20637.
- pyruvate + ammonium → L-serine in the cytoplasm. L-serine ammonia-lyase, encoded by KLMA_20637.
- THF + L-serine → 2 H+ + H2O + 5,10-methylenetetrahydrofolate + L-glycine in the cytoplasm. 5,10-Methylenetetrahydrofolate:glycine hydroxymethyltransferase, encoded by KLMA_50050.
- NAD + 5,10-methylenetetrahydrofolate → NADH + 5,10-methenyl-THF in the cytoplasm. 5,10-methylenetetrahydrofolate:NAD+ oxidoreductase, encoded by KLMA_10419.
- NADH + 5,10-methenyl-THF → NAD + 5,10-methylenetetrahydrofolate in the cytoplasm. 5,10-methylenetetrahydrofolate:NAD+ oxidoreductase, encoded by KLMA_10419.
- NADP(+) + 5,10-methylenetetrahydrofolate → NADPH + 5,10-methenyl-THF in the cytoplasm. 5,10-methylenetetrahydrofolate:NADP+ oxidoreductase, encoded by KLMA_60087.
- NADPH + 5,10-methenyl-THF → NADP(+) + 5,10-methylenetetrahydrofolate in the cytoplasm. 5,10-methylenetetrahydrofolate:NADP+ oxidoreductase, encoded by KLMA_60087.
- NADP(+) + 5,10-methylenetetrahydrofolate → NADPH + 5,10-methenyl-THF in the cytoplasm. 5,10-methylenetetrahydrofolate:NADP+ oxidoreductase, encoded by KLMA_70359.
- NADPH + 5,10-methenyl-THF → NADP(+) + 5,10-methylenetetrahydrofolate in the cytoplasm. 5,10-methylenetetrahydrofolate:NADP+ oxidoreductase, encoded by KLMA_70359.
- H+ + NADH + 5,10-methylenetetrahydrofolate → NAD + 5-methyltetrahydrofolate in the cytoplasm. 5-methyltetrahydrofolate:NAD+ oxidoreductase, encoded by KLMA_60378.
- 2 H+ + L-homocysteine + 5-methyltetrahydrofolate → THF + L-methionine in the cytoplasm. 5-Methyltetrahydrofolate:L-homocysteine S-methyltransferase, encoded by KLMA_80348.
- ATP + H2O + L-methionine → diphosphate + phosphate + S-adenosyl-L-methionine in the cytoplasm. ATP:L-methionine S-adenosyltransferase, encoded by KLMA_10079.
- S-adenosyl-L-methionine + zymosterol → H+ + fecosterol + S-adenosyl-L-homocysteine in the cytoplasm. S-Adenosyl-L-methionine:zymosterol C-methyltransferase, encoded by KLMA_30671.
- H2O + S-adenosyl-L-homocysteine → L-homocysteine + adenosine in the cytoplasm. S-Adenosyl-L-homocysteine hydrolase, encoded by KLMA_30687.
- ATP + adenosine → H+ + ADP + AMP in the cytoplasm. ATP:adenosine 5'-phosphotransferase, encoded by KLMA_60427.
- ATP + adenosine → H+ + ADP + AMP in the cytoplasm. ATP:adenosine 5'-phosphotransferase, encoded by KLMA_60464.
- H+ + H2O + adenosine → ammonium + inosine in the cytoplasm. Adenosine aminohydrolase, encoded by KLMA_30705.
- H+ + H2O + adenosine → ammonium + inosine in the cytoplasm. Adenosine aminohydrolase, encoded by KLMA_30405.